A KEGG organism pathway
Organism: Leuconostoc garlicum (Prokaryotes > Bacteria > Bacilli > Leuconostoc) (part 1 of 4)
Genes are placed on KEGG's reference pathway by orthology. The organism may not use every step.

Reaction sequence 1:
1) Acetyl-[acyl-carrier protein] + Malonyl-[acyl-carrier protein] <=> Acetoacetyl-[acp]. Acetyl-[acyl-carrier protein] + Malonyl-[acyl-carrier protein] <=> Acetoacetyl-[acp] + CO2 + Acyl-carrier protein (R04355, EC 2.3.1.179). Catalysed by 3-oxoacyl-[acyl-carrier-protein] synthase II: A9176_01100.
2) Acetoacetyl-[acp] <=> (3R)-3-Hydroxybutanoyl-[acyl-carrier protein]. (3R)-3-Hydroxybutanoyl-[acyl-carrier protein] + NADP+ <=> Acetoacetyl-[acp] + NADPH + H+ (R04533, EC 1.1.1.100). Catalysed by 3-oxoacyl-[acyl-carrier protein] reductase: A9176_01105, A9176_06290.
3) (3R)-3-Hydroxybutanoyl-[acyl-carrier protein] <=> But-2-enoyl-[acyl-carrier protein]. (3R)-3-Hydroxybutanoyl-[acyl-carrier protein] <=> But-2-enoyl-[acyl-carrier protein] + H2O (R04428, EC 4.2.1.59). Catalysed by 3-hydroxyacyl-[acyl-carrier-protein] dehydratase: A9176_01090, A9176_01135.
4) But-2-enoyl-[acyl-carrier protein] <=> Butyryl-[acp]. Butyryl-[acp] + NAD+ <=> But-2-enoyl-[acyl-carrier protein] + NADH + H+ (R04429, EC 1.3.1.9). Catalysed by enoyl-[acyl-carrier protein] reductase II: A9176_01115.
5) Butyryl-[acp] + Malonyl-[acyl-carrier protein] <=> 3-Oxohexanoyl-[acp]. Butyryl-[acp] + Malonyl-[acyl-carrier protein] <=> 3-Oxohexanoyl-[acp] + CO2 + Acyl-carrier protein (R04952, EC 2.3.1.179). Catalysed by 3-oxoacyl-[acyl-carrier-protein] synthase II: A9176_01100.
6) 3-Oxohexanoyl-[acp] <=> (3R)-3-Hydroxyhexanoyl-[acyl-carrier protein]. (3R)-3-Hydroxyhexanoyl-[acyl-carrier protein] + NADP+ <=> 3-Oxohexanoyl-[acp] + NADPH + H+ (R04953, EC 1.1.1.100). Catalysed by 3-oxoacyl-[acyl-carrier protein] reductase: A9176_01105, A9176_06290.
7) (3R)-3-Hydroxyhexanoyl-[acyl-carrier protein] <=> trans-Hex-2-enoyl-[acp]. (3R)-3-Hydroxyhexanoyl-[acyl-carrier protein] <=> trans-Hex-2-enoyl-[acp] + H2O (R04954, EC 4.2.1.59). Catalysed by 3-hydroxyacyl-[acyl-carrier-protein] dehydratase: A9176_01090, A9176_01135.
8) trans-Hex-2-enoyl-[acp] <=> Hexanoyl-[acp]. Hexanoyl-[acp] + NAD+ <=> trans-Hex-2-enoyl-[acp] + NADH + H+ (R04955, EC 1.3.1.9). Catalysed by enoyl-[acyl-carrier protein] reductase II: A9176_01115.
9) Hexanoyl-[acp] + Malonyl-[acyl-carrier protein] <=> 3-Oxooctanoyl-[acp]. Hexanoyl-[acp] + Malonyl-[acyl-carrier protein] <=> 3-Oxooctanoyl-[acp] + CO2 + Acyl-carrier protein (R04957, EC 2.3.1.179). Catalysed by 3-oxoacyl-[acyl-carrier-protein] synthase II: A9176_01100.
10) 3-Oxooctanoyl-[acp] <=> (3R)-3-Hydroxyoctanoyl-[acyl-carrier protein]. (3R)-3-Hydroxyoctanoyl-[acyl-carrier protein] + NADP+ <=> 3-Oxooctanoyl-[acp] + NADPH + H+ (R04536, EC 1.1.1.100). Catalysed by 3-oxoacyl-[acyl-carrier protein] reductase: A9176_01105, A9176_06290.
11) (3R)-3-Hydroxyoctanoyl-[acyl-carrier protein] <=> trans-Oct-2-enoyl-[acp]. (3R)-3-Hydroxyoctanoyl-[acyl-carrier protein] <=> trans-Oct-2-enoyl-[acp] + H2O (R04537, EC 4.2.1.59). Catalysed by 3-hydroxyacyl-[acyl-carrier-protein] dehydratase: A9176_01090, A9176_01135.
12) trans-Oct-2-enoyl-[acp] <=> Octanoyl-[acp]. Octanoyl-[acp] + NAD+ <=> trans-Oct-2-enoyl-[acp] + NADH + H+ (R04958, EC 1.3.1.9). Catalysed by enoyl-[acyl-carrier protein] reductase II: A9176_01115.
13) Octanoyl-[acp] + Malonyl-[acyl-carrier protein] <=> 3-Oxodecanoyl-[acp]. Octanoyl-[acp] + Malonyl-[acyl-carrier protein] <=> 3-Oxodecanoyl-[acp] + CO2 + Acyl-carrier protein (R04960, EC 2.3.1.179). Catalysed by 3-oxoacyl-[acyl-carrier-protein] synthase II: A9176_01100.
14) 3-Oxodecanoyl-[acp] <=> (3R)-3-Hydroxydecanoyl-[acyl-carrier protein]. (3R)-3-Hydroxydecanoyl-[acyl-carrier protein] + NADP+ <=> 3-Oxodecanoyl-[acp] + NADPH (R04534, EC 1.1.1.100). Catalysed by 3-oxoacyl-[acyl-carrier protein] reductase: A9176_01105, A9176_06290.
15) (3R)-3-Hydroxydecanoyl-[acyl-carrier protein] <=> trans-Dec-2-enoyl-[acp]. (3R)-3-Hydroxydecanoyl-[acyl-carrier protein] <=> trans-Dec-2-enoyl-[acp] + H2O (R04535, EC 4.2.1.59). Catalysed by 3-hydroxyacyl-[acyl-carrier-protein] dehydratase: A9176_01090, A9176_01135.
16) trans-Dec-2-enoyl-[acp] <=> Decanoyl-[acp]. Decanoyl-[acp] + NAD+ <=> trans-Dec-2-enoyl-[acp] + NADH + H+ (R04961, EC 1.3.1.9). Catalysed by enoyl-[acyl-carrier protein] reductase II: A9176_01115.
17) Decanoyl-[acp] + Malonyl-[acyl-carrier protein] <=> 3-Oxododecanoyl-[acp]. Decanoyl-[acp] + Malonyl-[acyl-carrier protein] <=> 3-Oxododecanoyl-[acp] + CO2 + Acyl-carrier protein (R04963, EC 2.3.1.179). Catalysed by 3-oxoacyl-[acyl-carrier-protein] synthase II: A9176_01100.
18) 3-Oxododecanoyl-[acp] <=> (3R)-3-Hydroxydodecanoyl-[acyl-carrier protein]. (3R)-3-Hydroxydodecanoyl-[acyl-carrier protein] + NADP+ <=> 3-Oxododecanoyl-[acp] + NADPH + H+ (R04964, EC 1.1.1.100). Catalysed by 3-oxoacyl-[acyl-carrier protein] reductase: A9176_01105, A9176_06290.
19) (3R)-3-Hydroxydodecanoyl-[acyl-carrier protein] <=> trans-Dodec-2-enoyl-[acp]. (3R)-3-Hydroxydodecanoyl-[acyl-carrier protein] <=> trans-Dodec-2-enoyl-[acp] + H2O (R04965, EC 4.2.1.59). Catalysed by 3-hydroxyacyl-[acyl-carrier-protein] dehydratase: A9176_01090, A9176_01135.
20) trans-Dodec-2-enoyl-[acp] <=> Dodecanoyl-[acyl-carrier protein]. Dodecanoyl-[acyl-carrier protein] + NAD+ <=> trans-Dodec-2-enoyl-[acp] + NADH + H+ (R04724, EC 1.3.1.9). Catalysed by enoyl-[acyl-carrier protein] reductase II: A9176_01115.
21) Dodecanoyl-[acyl-carrier protein] + Malonyl-[acyl-carrier protein] <=> 3-Oxotetradecanoyl-[acp]. Dodecanoyl-[acyl-carrier protein] + Malonyl-[acyl-carrier protein] <=> 3-Oxotetradecanoyl-[acp] + CO2 + Acyl-carrier protein (R04726, EC 2.3.1.179). Catalysed by 3-oxoacyl-[acyl-carrier-protein] synthase II: A9176_01100.
22) 3-Oxotetradecanoyl-[acp] <=> (3R)-3-Hydroxytetradecanoyl-[acyl-carrier protein]. (3R)-3-Hydroxytetradecanoyl-[acyl-carrier protein] + NADP+ <=> 3-Oxotetradecanoyl-[acp] + NADPH + H+ (R04566, EC 1.1.1.100). Catalysed by 3-oxoacyl-[acyl-carrier protein] reductase: A9176_01105, A9176_06290.
23) (3R)-3-Hydroxytetradecanoyl-[acyl-carrier protein] <=> trans-Tetradec-2-enoyl-[acp]. (3R)-3-Hydroxytetradecanoyl-[acyl-carrier protein] <=> trans-Tetradec-2-enoyl-[acp] + H2O (R04568, EC 4.2.1.59). Catalysed by 3-hydroxyacyl-[acyl-carrier-protein] dehydratase: A9176_01090, A9176_01135.
24) trans-Tetradec-2-enoyl-[acp] <=> Tetradecanoyl-[acp]. Tetradecanoyl-[acp] + NAD+ <=> trans-Tetradec-2-enoyl-[acp] + NADH + H+ (R04966, EC 1.3.1.9). Catalysed by enoyl-[acyl-carrier protein] reductase II: A9176_01115.
25) Tetradecanoyl-[acp] + Malonyl-[acyl-carrier protein] <=> 3-Oxohexadecanoyl-[acp]. Tetradecanoyl-[acp] + Malonyl-[acyl-carrier protein] <=> 3-Oxohexadecanoyl-[acp] + CO2 + Acyl-carrier protein (R04968, EC 2.3.1.179). Catalysed by 3-oxoacyl-[acyl-carrier-protein] synthase II: A9176_01100.
26) 3-Oxohexadecanoyl-[acp] <=> (3R)-3-Hydroxypalmitoyl-[acyl-carrier protein]. (3R)-3-Hydroxypalmitoyl-[acyl-carrier protein] + NADP+ <=> 3-Oxohexadecanoyl-[acp] + NADPH + H+ (R04543, EC 1.1.1.100). Catalysed by 3-oxoacyl-[acyl-carrier protein] reductase: A9176_01105, A9176_06290.
27) (3R)-3-Hydroxypalmitoyl-[acyl-carrier protein] <=> trans-Hexadec-2-enoyl-[acp]. (3R)-3-Hydroxypalmitoyl-[acyl-carrier protein] <=> trans-Hexadec-2-enoyl-[acp] + H2O (R04544, EC 4.2.1.59). Catalysed by 3-hydroxyacyl-[acyl-carrier-protein] dehydratase: A9176_01090, A9176_01135.
28) trans-Hexadec-2-enoyl-[acp] <=> Hexadecanoyl-[acp]. Hexadecanoyl-[acp] + NAD+ <=> trans-Hexadec-2-enoyl-[acp] + NADH + H+ (R04969, EC 1.3.1.9). Catalysed by enoyl-[acyl-carrier protein] reductase II: A9176_01115.

Reaction sequence 2:
1) 5-Phospho-alpha-D-ribose 1-diphosphate + L-Glutamine <=> 5-Phosphoribosylamine. 5-Phosphoribosylamine + Diphosphate + L-Glutamate <=> L-Glutamine + 5-Phospho-alpha-D-ribose 1-diphosphate + H2O (R01072, EC 2.4.2.14). Catalysed by amidophosphoribosyltransferase: A9176_05485.
2) 5-Phosphoribosylamine <=> 5'-Phosphoribosylglycinamide. ATP + 5-Phosphoribosylamine + Glycine <=> ADP + Orthophosphate + 5'-Phosphoribosylglycinamide (R04144, EC 6.3.4.13). Catalysed by phosphoribosylamine---glycine ligase: A9176_05510.
3) 5'-Phosphoribosylglycinamide <=> 5'-Phosphoribosyl-N-formylglycinamide. 10-Formyltetrahydrofolate + 5'-Phosphoribosylglycinamide <=> Tetrahydrofolate + 5'-Phosphoribosyl-N-formylglycinamide (R04325, EC 2.1.2.2). Catalysed by phosphoribosylglycinamide formyltransferase 1: A9176_05495.
4) 5'-Phosphoribosyl-N-formylglycinamide <=> 2-(Formamido)-N1-(5'-phosphoribosyl)acetamidine. ATP + 5'-Phosphoribosyl-N-formylglycinamide + L-Glutamine + H2O <=> ADP + Orthophosphate + 2-(Formamido)-N1-(5'-phosphoribosyl)acetamidine + L-Glutamate (R04463, EC 6.3.5.3). Catalysed by phosphoribosylformylglycinamidine synthase subunit PurS: A9176_05470; phosphoribosylformylglycinamidine synthase subunit PurQ / glutaminase: A9176_05475; phosphoribosylformylglycinamidine synthase subunit PurL: A9176_05480.
5) 2-(Formamido)-N1-(5'-phosphoribosyl)acetamidine <=> Aminoimidazole ribotide. ATP + 2-(Formamido)-N1-(5'-phosphoribosyl)acetamidine <=> ADP + Orthophosphate + Aminoimidazole ribotide (R04208, EC 6.3.3.1). Catalysed by phosphoribosylformylglycinamidine cyclo-ligase: A9176_05490.
6) Aminoimidazole ribotide <=> 5-Carboxyamino-1-(5-phospho-D-ribosyl)imidazole. ATP + Aminoimidazole ribotide + HCO3- <=> ADP + Orthophosphate + 5-Carboxyamino-1-(5-phospho-D-ribosyl)imidazole (R07404, EC 6.3.4.18). Catalysed by 5-(carboxyamino)imidazole ribonucleotide synthase: A9176_05460.
7) 5-Carboxyamino-1-(5-phospho-D-ribosyl)imidazole <=> 1-(5-Phospho-D-ribosyl)-5-amino-4-imidazolecarboxylate (R07405, EC 5.4.99.18). Catalysed by 5-(carboxyamino)imidazole ribonucleotide mutase: A9176_05455.
8) 1-(5-Phospho-D-ribosyl)-5-amino-4-imidazolecarboxylate <=> 1-(5'-Phosphoribosyl)-5-amino-4-(N-succinocarboxamide)-imidazole. ATP + 1-(5-Phospho-D-ribosyl)-5-amino-4-imidazolecarboxylate + L-Aspartate <=> ADP + Orthophosphate + 1-(5'-Phosphoribosyl)-5-amino-4-(N-succinocarboxamide)-imidazole (R04591, EC 6.3.2.6). Catalysed by phosphoribosylaminoimidazole-succinocarboxamide synthase: A9176_05465.
9) 1-(5'-Phosphoribosyl)-5-amino-4-(N-succinocarboxamide)-imidazole <=> 1-(5'-Phosphoribosyl)-5-amino-4-imidazolecarboxamide. 1-(5'-Phosphoribosyl)-5-amino-4-(N-succinocarboxamide)-imidazole <=> Fumarate + 1-(5'-Phosphoribosyl)-5-amino-4-imidazolecarboxamide (R04559, EC 4.3.2.2). Catalysed by adenylosuccinate lyase: A9176_05530.
10) 1-(5'-Phosphoribosyl)-5-amino-4-imidazolecarboxamide <=> 1-(5'-Phosphoribosyl)-5-formamido-4-imidazolecarboxamide. 10-Formyltetrahydrofolate + 1-(5'-Phosphoribosyl)-5-amino-4-imidazolecarboxamide <=> Tetrahydrofolate + 1-(5'-Phosphoribosyl)-5-formamido-4-imidazolecarboxamide (R04560, EC 2.1.2.3). Catalysed by phosphoribosylaminoimidazolecarboxamide formyltransferase / IMP cyclohydrolase: A9176_05500.
11) 1-(5'-Phosphoribosyl)-5-formamido-4-imidazolecarboxamide <=> IMP. IMP + H2O <=> 1-(5'-Phosphoribosyl)-5-formamido-4-imidazolecarboxamide (R01127, EC 3.5.4.10). Catalysed by phosphoribosylaminoimidazolecarboxamide formyltransferase / IMP cyclohydrolase: A9176_05500.

Reaction sequence 3:
1) GTP <=> 2,5-Diamino-6-(5-phospho-D-ribosylamino)pyrimidin-4(3H)-one. GTP + 4 H2O <=> Formate + 2,5-Diamino-6-(5-phospho-D-ribosylamino)pyrimidin-4(3H)-one + 2 Orthophosphate (R00425, EC 3.5.4.25). Catalysed by 3,4-dihydroxy 2-butanone 4-phosphate synthase / GTP cyclohydrolase II: A9176_06365.
2) 2,5-Diamino-6-(5-phospho-D-ribosylamino)pyrimidin-4(3H)-one <=> 5-Amino-6-(5'-phosphoribosylamino)uracil. 2,5-Diamino-6-(5-phospho-D-ribosylamino)pyrimidin-4(3H)-one + H2O <=> 5-Amino-6-(5'-phosphoribosylamino)uracil + Ammonia (R03459, EC 3.5.4.26). Catalysed by diaminohydroxyphosphoribosylaminopyrimidine deaminase / 5-amino-6-(5-phosphoribosylamino)uracil reductase: A9176_06355.
3) 5-Amino-6-(5'-phosphoribosylamino)uracil <=> 5-Amino-6-(5'-phospho-D-ribitylamino)uracil. 5-Amino-6-(5'-phospho-D-ribitylamino)uracil + NADP+ <=> 5-Amino-6-(5'-phosphoribosylamino)uracil + NADPH + H+ (R03458, EC 1.1.1.193). Catalysed by diaminohydroxyphosphoribosylaminopyrimidine deaminase / 5-amino-6-(5-phosphoribosylamino)uracil reductase: A9176_06355.
4) 5-Amino-6-(5'-phospho-D-ribitylamino)uracil <=> 5-Amino-6-(1-D-ribitylamino)uracil. 5-Amino-6-(5'-phospho-D-ribitylamino)uracil + H2O <=> 5-Amino-6-(1-D-ribitylamino)uracil + Orthophosphate (R07280, EC 3.1.3.104). Catalysed by FMN hydrolase / 5-amino-6-(5-phospho-D-ribitylamino)uracil phosphatase: A9176_02415.
5) New starting compound: D-Ribulose 5-phosphate <=> L-3,4-Dihydroxybutan-2-one 4-phosphate. D-Ribulose 5-phosphate <=> L-3,4-Dihydroxybutan-2-one 4-phosphate + Formate (R07281, EC 4.1.99.12). Catalysed by 3,4-dihydroxy 2-butanone 4-phosphate synthase / GTP cyclohydrolase II: A9176_06365.
6) 5-Amino-6-(1-D-ribitylamino)uracil + L-3,4-Dihydroxybutan-2-one 4-phosphate <=> 6,7-Dimethyl-8-(D-ribityl)lumazine. 5-Amino-6-(1-D-ribitylamino)uracil + L-3,4-Dihydroxybutan-2-one 4-phosphate <=> 6,7-Dimethyl-8-(D-ribityl)lumazine + 2 H2O + Orthophosphate (R04457, EC 2.5.1.78). Catalysed by 6,7-dimethyl-8-ribityllumazine synthase: A9176_06370.
7) 6,7-Dimethyl-8-(D-ribityl)lumazine <=> Riboflavin. 2 6,7-Dimethyl-8-(D-ribityl)lumazine <=> Riboflavin + 5-Amino-6-(1-D-ribitylamino)uracil (R00066, EC 2.5.1.9). Catalysed by riboflavin synthase: A9176_06360.
8) Riboflavin <=> FMN. ATP + Riboflavin <=> ADP + FMN (R00549, EC 2.7.1.26). Catalysed by riboflavin kinase / FMN adenylyltransferase: A9176_07835.
9) FMN <=> FAD. ATP + FMN <=> Diphosphate + FAD (R00161, EC 2.7.7.2). Catalysed by riboflavin kinase / FMN adenylyltransferase: A9176_07835.

Reaction sequence 4:
1) Chorismate <=> Isochorismate (R01717, EC 5.4.4.2). Catalysed by menaquinone-specific isochorismate synthase: A9176_07145.
2) Isochorismate <=> 2-Succinyl-5-enolpyruvyl-6-hydroxy-3-cyclohexene-1-carboxylate. Isochorismate + 2-Oxoglutarate <=> 2-Succinyl-5-enolpyruvyl-6-hydroxy-3-cyclohexene-1-carboxylate + CO2 (R08165, EC 2.2.1.9). Catalysed by 2-succinyl-5-enolpyruvyl-6-hydroxy-3-cyclohexene-1-carboxylate synthase: A9176_07140.
3) 2-Succinyl-5-enolpyruvyl-6-hydroxy-3-cyclohexene-1-carboxylate <=> (1R,6R)-6-Hydroxy-2-succinylcyclohexa-2,4-diene-1-carboxylate. 2-Succinyl-5-enolpyruvyl-6-hydroxy-3-cyclohexene-1-carboxylate <=> (1R,6R)-6-Hydroxy-2-succinylcyclohexa-2,4-diene-1-carboxylate + Pyruvate (R08166, EC 4.2.99.20). Catalysed by 2-succinyl-6-hydroxy-2,4-cyclohexadiene-1-carboxylate synthase: A9176_07135.
4) (1R,6R)-6-Hydroxy-2-succinylcyclohexa-2,4-diene-1-carboxylate <=> 2-Succinylbenzoate. 2-Succinylbenzoate + H2O <=> (1R,6R)-6-Hydroxy-2-succinylcyclohexa-2,4-diene-1-carboxylate (R04031, EC 4.2.1.113). Catalysed by o-succinylbenzoate synthase: A9176_07130.
5) 2-Succinylbenzoate <=> 2-Succinylbenzoyl-CoA. ATP + 2-Succinylbenzoate + CoA <=> AMP + Diphosphate + 2-Succinylbenzoyl-CoA (R04030, EC 6.2.1.26). Catalysed by o-succinylbenzoate---CoA ligase: A9176_02795.
6) 2-Succinylbenzoyl-CoA <=> 1,4-Dihydroxy-2-naphthoyl-CoA. 2-Succinylbenzoyl-CoA <=> 1,4-Dihydroxy-2-naphthoyl-CoA + H2O (R07263, EC 4.1.3.36). Catalysed by naphthoate synthase: A9176_02615.
7) 1,4-Dihydroxy-2-naphthoyl-CoA <=> 1,4-Dihydroxy-2-naphthoate. 1,4-Dihydroxy-2-naphthoyl-CoA + H2O <=> 1,4-Dihydroxy-2-naphthoate + CoA (R07262, EC 3.1.2.28). Catalysed by 1,4-dihydroxy-2-naphthoyl-CoA hydrolase: A9176_02610.
8) 1,4-Dihydroxy-2-naphthoate + all-trans-Polyprenyl diphosphate <=> Demethylmenaquinol. all-trans-Polyprenyl diphosphate + 1,4-Dihydroxy-2-naphthoate <=> Demethylmenaquinol + Diphosphate + CO2 (R10757, EC 2.5.1.74). Catalysed by 1,4-dihydroxy-2-naphthoate polyprenyltransferase: A9176_03970.
9) Demethylmenaquinol <=> Menaquinol. Demethylmenaquinol + S-Adenosyl-L-methionine <=> Menaquinol + S-Adenosyl-L-homocysteine (R09736, EC 2.1.1.163). Catalysed by demethylmenaquinone methyltransferase / 2-methoxy-6-polyprenyl-1,4-benzoquinol methylase: A9176_02800.

Reaction sequence 5:
1) ADP <=> dADP. dADP + Thioredoxin disulfide + H2O <=> Thioredoxin + ADP (R02017, EC 1.17.4.1). Catalysed by ribonucleoside-diphosphate reductase alpha chain: A9176_03490; ribonucleoside-diphosphate reductase beta chain: A9176_03500.
2) dADP <=> dATP. ATP + dADP <=> ADP + dATP (R01137, EC 2.7.4.6). Catalysed by nucleoside-diphosphate kinase: A9176_00425.
3) New starting compound: GDP <=> dGDP. dGDP + Thioredoxin disulfide + H2O <=> GDP + Thioredoxin (R02019, EC 1.17.4.1). Catalysed by ribonucleoside-diphosphate reductase alpha chain: A9176_03490; ribonucleoside-diphosphate reductase beta chain: A9176_03500.
4) dGDP <=> dGTP. ATP + dGDP <=> ADP + dGTP (R01857, EC 2.7.4.6). Catalysed by nucleoside-diphosphate kinase: A9176_00425.
5) New starting compound: CDP <=> dCDP. dCDP + Thioredoxin disulfide + H2O <=> Thioredoxin + CDP (R02024, EC 1.17.4.1). Catalysed by ribonucleoside-diphosphate reductase alpha chain: A9176_03490; ribonucleoside-diphosphate reductase beta chain: A9176_03500.
6) dCDP <=> dCTP. ATP + dCDP <=> ADP + dCTP (R02326, EC 2.7.4.6). Catalysed by nucleoside-diphosphate kinase: A9176_00425.
7) New starting compound: UDP <=> dUDP. dUDP + Thioredoxin disulfide + H2O <=> Thioredoxin + UDP (R02018, EC 1.17.4.1). Catalysed by ribonucleoside-diphosphate reductase alpha chain: A9176_03490; ribonucleoside-diphosphate reductase beta chain: A9176_03500.
8) dUDP <=> dUTP. ATP + dUDP <=> ADP + dUTP (R02331, EC 2.7.4.6). Catalysed by nucleoside-diphosphate kinase: A9176_00425.

Reaction sequence 6:
1) D-Fructose 6-phosphate <=> D-Glucosamine 6-phosphate. L-Glutamine + D-Fructose 6-phosphate <=> L-Glutamate + D-Glucosamine 6-phosphate (R00768, EC 2.6.1.16). Catalysed by glutamine---fructose-6-phosphate transaminase (isomerizing): A9176_05585.
2) D-Glucosamine 6-phosphate <=> alpha-D-Glucosamine 1-phosphate. alpha-D-Glucosamine 1-phosphate <=> D-Glucosamine 6-phosphate (R02060, EC 5.4.2.10). Catalysed by phosphoglucosamine mutase: A9176_00400.
3) alpha-D-Glucosamine 1-phosphate <=> N-Acetyl-alpha-D-glucosamine 1-phosphate. Acetyl-CoA + alpha-D-Glucosamine 1-phosphate <=> CoA + N-Acetyl-alpha-D-glucosamine 1-phosphate (R05332, EC 2.3.1.157). Catalysed by bifunctional UDP-N-acetylglucosamine pyrophosphorylase / glucosamine-1-phosphate N-acetyltransferase: A9176_04310.
4) N-Acetyl-alpha-D-glucosamine 1-phosphate <=> UDP-N-acetyl-alpha-D-glucosamine. UTP + N-Acetyl-alpha-D-glucosamine 1-phosphate <=> Diphosphate + UDP-N-acetyl-alpha-D-glucosamine (R00416, EC 2.7.7.23). Catalysed by bifunctional UDP-N-acetylglucosamine pyrophosphorylase / glucosamine-1-phosphate N-acetyltransferase: A9176_04310.
5) UDP-N-acetyl-alpha-D-glucosamine <=> UDP-N-acetyl-3-(1-carboxyvinyl)-D-glucosamine. Phosphoenolpyruvate + UDP-N-acetyl-alpha-D-glucosamine <=> UDP-N-acetyl-3-(1-carboxyvinyl)-D-glucosamine + Orthophosphate (R00660, EC 2.5.1.7). Catalysed by UDP-N-acetylglucosamine 1-carboxyvinyltransferase: A9176_00850.
6) UDP-N-acetyl-3-(1-carboxyvinyl)-D-glucosamine <=> UDP-N-acetylmuramate. UDP-N-acetylmuramate + NAD+ <=> UDP-N-acetyl-3-(1-carboxyvinyl)-D-glucosamine + NADH + H+ (R03191, EC 1.3.1.98). Catalysed by UDP-N-acetylmuramate dehydrogenase: A9176_00420. Alternatively: UDP-N-acetylmuramate + NADP+ <=> UDP-N-acetyl-3-(1-carboxyvinyl)-D-glucosamine + NADPH + H+ (R03192, EC 1.3.1.98). Catalysed by UDP-N-acetylmuramate dehydrogenase: A9176_00420.

Reaction sequence 7:
1) Glycerone phosphate <=> D-Glyceraldehyde 3-phosphate. D-Glyceraldehyde 3-phosphate <=> Glycerone phosphate (R01015, EC 5.3.1.1). Catalysed by triosephosphate isomerase (TIM): A9176_03540.
2) D-Glyceraldehyde 3-phosphate <=> 3-Phospho-D-glyceroyl phosphate. D-Glyceraldehyde 3-phosphate + Orthophosphate + NAD+ <=> 3-Phospho-D-glyceroyl phosphate + NADH + H+ (R01061, EC 1.2.1.12). Catalysed by glyceraldehyde 3-phosphate dehydrogenase (phosphorylating): A9176_01145.
3) 3-Phospho-D-glyceroyl phosphate <=> 3-Phospho-D-glycerate. ATP + 3-Phospho-D-glycerate <=> ADP + 3-Phospho-D-glyceroyl phosphate (R01512, EC 2.7.2.3). Catalysed by phosphoglycerate kinase: A9176_03100.
4) 3-Phospho-D-glycerate <=> 2-Phospho-D-glycerate. 2-Phospho-D-glycerate <=> 3-Phospho-D-glycerate (R01518, EC 5.4.2.11). Catalysed by 2,3-bisphosphoglycerate-dependent phosphoglycerate mutase: gpmA (A9176_03520), A9176_04800.
5) 2-Phospho-D-glycerate <=> Phosphoenolpyruvate. 2-Phospho-D-glycerate <=> Phosphoenolpyruvate + H2O (R00658, EC 4.2.1.11). Catalysed by enolase 1/2/3: A9176_03570.
6) Phosphoenolpyruvate <=> Pyruvate. ATP + Pyruvate <=> ADP + Phosphoenolpyruvate (R00200, EC 2.7.1.40). Catalysed by pyruvate kinase: A9176_06130.

Reaction sequence 8:
1) L-Aspartate <=> 4-Phospho-L-aspartate. ATP + L-Aspartate <=> ADP + 4-Phospho-L-aspartate (R00480, EC 2.7.2.4). Catalysed by aspartate kinase: A9176_06175.
2) 4-Phospho-L-aspartate <=> L-Aspartate 4-semialdehyde. L-Aspartate 4-semialdehyde + Orthophosphate + NADP+ <=> 4-Phospho-L-aspartate + NADPH + H+ (R02291, EC 1.2.1.11). Catalysed by aspartate-semialdehyde dehydrogenase: A9176_01990.
3) L-Aspartate 4-semialdehyde <=> L-Homoserine. L-Homoserine + NAD+ <=> L-Aspartate 4-semialdehyde + NADH + H+ (R01773, EC 1.1.1.3). Catalysed by homoserine dehydrogenase: A9176_06185. Alternatively: L-Homoserine + NADP+ <=> L-Aspartate 4-semialdehyde + NADPH + H+ (R01775, EC 1.1.1.3). Catalysed by homoserine dehydrogenase: A9176_06185.
4) L-Homoserine <=> O-Phospho-L-homoserine. ATP + L-Homoserine <=> ADP + O-Phospho-L-homoserine (R01771, EC 2.7.1.39). Catalysed by homoserine kinase: A9176_06180.
5) O-Phospho-L-homoserine <=> L-Threonine. O-Phospho-L-homoserine + H2O <=> L-Threonine + Orthophosphate (R01466, EC 4.2.3.1). Catalysed by threonine synthase: A9176_06190.

Reaction sequence 9 (genes listed for only part of it):
1) Geranylgeranyl diphosphate <=> Prephytoene diphosphate. 2 Geranylgeranyl diphosphate <=> Diphosphate + Prephytoene diphosphate (R02065, EC 2.5.1.32). Catalysed by 15-cis-phytoene synthase: A9176_06800.
2) Prephytoene diphosphate <=> 15-cis-Phytoene. Prephytoene diphosphate <=> Diphosphate + 15-cis-Phytoene (R04218, EC 2.5.1.32). Catalysed by 15-cis-phytoene synthase: A9176_06800.
3) 15-cis-Phytoene <=> 15,9'-dicis-Phytofluene. Reaction R09653. No gene is listed for this step.
4) 15,9'-dicis-Phytofluene <=> 9,15,9'-tricis-zeta-Carotene. Reaction R09654. No gene is listed for this step.
5) 9,15,9'-tricis-zeta-Carotene <=> 9,9'-dicis-zeta-Carotene. Reaction R09655. No gene is listed for this step.
6) 9,9'-dicis-zeta-Carotene <=> 7,9,9'-tricis-Neurosporene. Reaction R09656. No gene is listed for this step.
7) 7,9,9'-tricis-Neurosporene <=> 7,9,7',9'-tetracis-Lycopene. Reaction R09658. No gene is listed for this step.
8) 7,9,7',9'-tetracis-Lycopene <=> Lycopene. Reaction R07512. No gene is listed for this step.
9) From the product of step 2: 15-cis-Phytoene <=> all-trans-Phytofluene. 15-cis-Phytoene + Acceptor <=> all-trans-Phytofluene + Reduced acceptor (R09692, EC 1.3.99.28, 1.3.99.29, 1.3.99.31). Catalysed by phytoene desaturase: A9176_06795.
10) all-trans-Phytofluene <=> all-trans-zeta-Carotene. all-trans-Phytofluene + Acceptor <=> all-trans-zeta-Carotene + Reduced acceptor (R04787, EC 1.3.99.28, 1.3.99.29, 1.3.99.31). Catalysed by phytoene desaturase: A9176_06795.
11) all-trans-zeta-Carotene <=> all-trans-Neurosporene. all-trans-zeta-Carotene + Reduced acceptor + Oxygen <=> all-trans-Neurosporene + 2 H2O + Acceptor (R04798, EC 1.3.99.26, 1.3.99.28, 1.3.99.31). Catalysed by phytoene desaturase: A9176_06795.
12) all-trans-Neurosporene <=> Lycopene. all-trans-Neurosporene + Reduced acceptor + Oxygen <=> Lycopene + Acceptor + 2 H2O (R04800, EC 1.3.99.26, 1.3.99.31). Catalysed by phytoene desaturase: A9176_06795.

Reaction sequence 10:
1) UDP <=> dUDP. Reaction R02018 (A9176_03490, A9176_03500), as in step 7 of reaction sequence 5.
2) dUDP <=> dUTP. Reaction R02331 (A9176_00425), as in step 8 of reaction sequence 5.
3) dUTP <=> dUMP. dUTP + H2O <=> dUMP + Diphosphate (R02100, EC 3.6.1.23). Catalysed by dUTP diphosphatase: A9176_01890.
4) dUMP <=> dTMP. dUMP + 5,10-Methylenetetrahydrofolate <=> Dihydrofolate + dTMP (R02101, EC 2.1.1.45). Catalysed by thymidylate synthase: A9176_04400.
5) dTMP <=> dTDP. ATP + dTMP <=> ADP + dTDP (R02094, EC 2.7.4.9). Catalysed by dTMP kinase: A9176_03690.
6) dTDP <=> dTTP. ATP + dTDP <=> ADP + dTTP (R02093, EC 2.7.4.6). Catalysed by nucleoside-diphosphate kinase: A9176_00425.

Reaction sequence 11:
1) IMP <=> Xanthosine 5'-phosphate. IMP + NAD+ + H2O <=> Xanthosine 5'-phosphate + NADH + H+ (R01130, EC 1.1.1.205). Catalysed by IMP dehydrogenase: A9176_05410, A9176_05415.
2) Xanthosine 5'-phosphate <=> GMP. ATP + Xanthosine 5'-phosphate + Ammonia <=> AMP + Diphosphate + GMP (R01230, EC 6.3.5.2). Catalysed by GMP synthase (glutamine-hydrolysing): A9176_05420. Alternatively: ATP + Xanthosine 5'-phosphate + L-Glutamine + H2O <=> AMP + Diphosphate + GMP + L-Glutamate (R01231, EC 6.3.5.2). Catalysed by GMP synthase (glutamine-hydrolysing): A9176_05420.
3) GMP <=> GDP. ATP + GMP <=> ADP + GDP (R00332, EC 2.7.4.8). Catalysed by guanylate kinase: A9176_01565, A9176_04470.
4) GDP <=> GTP. ATP + GDP <=> ADP + GTP (R00330, EC 2.7.4.6). Catalysed by nucleoside-diphosphate kinase: A9176_00425.

Reaction sequence 12:
1) UMP <=> UDP. ATP + UMP <=> ADP + UDP (R00158, EC 2.7.4.22). Catalysed by uridylate kinase: A9176_07340.
2) UDP <=> UTP. ATP + UDP <=> ADP + UTP (R00156, EC 2.7.4.6). Catalysed by nucleoside-diphosphate kinase: A9176_00425.
3) UTP <=> CTP. ATP + UTP + Ammonia <=> ADP + Orthophosphate + CTP (R00571, EC 6.3.4.2). Catalysed by CTP synthase: A9176_04375. Alternatively: ATP + UTP + L-Glutamine + H2O <=> ADP + Orthophosphate + CTP + L-Glutamate (R00573, EC 6.3.4.2). Catalysed by CTP synthase: A9176_04375.
4) CTP <=> CDP. ATP + CDP <=> ADP + CTP (R00570, EC 2.7.4.6). Catalysed by nucleoside-diphosphate kinase: A9176_00425.

Reaction sequence 13:
1) beta-D-Glucose 6-phosphate <=> D-Glucono-1,5-lactone 6-phosphate. beta-D-Glucose 6-phosphate + NADP+ <=> D-Glucono-1,5-lactone 6-phosphate + NADPH + H+ (R02736, EC 1.1.1.363, 1.1.1.49). Catalysed by glucose-6-phosphate 1-dehydrogenase: A9176_02325. Alternatively: beta-D-Glucose 6-phosphate + NAD+ <=> D-Glucono-1,5-lactone 6-phosphate + NADH + H+ (R10907, EC 1.1.1.363). Catalysed by glucose-6-phosphate 1-dehydrogenase: A9176_02325.
2) D-Glucono-1,5-lactone 6-phosphate <=> 6-Phospho-D-gluconate. D-Glucono-1,5-lactone 6-phosphate + H2O <=> 6-Phospho-D-gluconate (R02035, EC 3.1.1.31). Catalysed by 6-phosphogluconolactonase: A9176_05920.
3) 6-Phospho-D-gluconate <=> D-Ribulose 5-phosphate. 6-Phospho-D-gluconate + NADP+ <=> D-Ribulose 5-phosphate + CO2 + NADPH + H+ (R01528, EC 1.1.1.44). Catalysed by 6-phosphogluconate dehydrogenase: A9176_04685. Alternatively: 6-Phospho-D-gluconate + NAD+ <=> D-Ribulose 5-phosphate + CO2 + NADH + H+ (R10221, EC 1.1.1.343). Catalysed by 6-phosphogluconate dehydrogenase: A9176_04685.

Reaction sequence 14:
1) Pantothenate <=> D-4'-Phosphopantothenate. ATP + Pantothenate <=> ADP + D-4'-Phosphopantothenate (R03018, EC 2.7.1.33). Catalysed by type I pantothenate kinase: A9176_03075.
2) D-4'-Phosphopantothenate <=> (R)-4'-Phosphopantothenoyl-L-cysteine. CTP + D-4'-Phosphopantothenate + L-Cysteine <=> CMP + Diphosphate + (R)-4'-Phosphopantothenoyl-L-cysteine (R04231, EC 6.3.2.5). Catalysed by phosphopantothenoylcysteine decarboxylase / phosphopantothenate---cysteine ligase: A9176_07445.
3) (R)-4'-Phosphopantothenoyl-L-cysteine <=> Pantetheine 4'-phosphate. (R)-4'-Phosphopantothenoyl-L-cysteine <=> Pantetheine 4'-phosphate + CO2 (R03269, EC 4.1.1.36). Catalysed by phosphopantothenoylcysteine decarboxylase / phosphopantothenate---cysteine ligase: A9176_07445.
4) Pantetheine 4'-phosphate <=> Dephospho-CoA. ATP + Pantetheine 4'-phosphate <=> Diphosphate + Dephospho-CoA (R03035, EC 2.7.7.3). Catalysed by pantetheine-phosphate adenylyltransferase: A9176_04825.
5) Dephospho-CoA <=> CoA. ATP + Dephospho-CoA <=> ADP + CoA (R00130, EC 2.7.1.24). Catalysed by dephospho-CoA kinase: A9176_00980.

Reaction sequence 15:
1) IMP <=> N6-(1,2-Dicarboxyethyl)-AMP. GTP + IMP + L-Aspartate <=> GDP + Orthophosphate + N6-(1,2-Dicarboxyethyl)-AMP (R01135, EC 6.3.4.4). Catalysed by adenylosuccinate synthase: A9176_00305.
2) N6-(1,2-Dicarboxyethyl)-AMP <=> AMP. N6-(1,2-Dicarboxyethyl)-AMP <=> Fumarate + AMP (R01083, EC 4.3.2.2). Catalysed by adenylosuccinate lyase: A9176_05530.
3) AMP <=> ADP. ATP + AMP <=> 2 ADP (R00127, EC 2.7.4.3). Catalysed by adenylate kinase: A9176_03375.
4) ADP <=> ATP. ATP + NDP <=> ADP + Nucleoside triphosphate (R00331, EC 2.7.4.6). Catalysed by nucleoside-diphosphate kinase: A9176_00425.

Reaction sequence 16:
1) Tetrahydrofolate <=> 5,10-Methylenetetrahydrofolate. 5,10-Methylenetetrahydrofolate + Glycine + H2O <=> Tetrahydrofolate + L-Serine (R00945, EC 2.1.2.1). Catalysed by glycine hydroxymethyltransferase: glyA (A9176_06195).
2) 5,10-Methylenetetrahydrofolate <=> 5,10-Methenyltetrahydrofolate. 5,10-Methylenetetrahydrofolate + NADP+ <=> 5,10-Methenyltetrahydrofolate + NADPH (R01220, EC 1.5.1.5). Catalysed by methylenetetrahydrofolate dehydrogenase (NADP+) / methenyltetrahydrofolate cyclohydrolase: A9176_04410.
3) 5,10-Methenyltetrahydrofolate <=> 10-Formyltetrahydrofolate. 5,10-Methenyltetrahydrofolate + H2O <=> 10-Formyltetrahydrofolate + H+ (R01655, EC 3.5.4.9). Catalysed by methylenetetrahydrofolate dehydrogenase (NADP+) / methenyltetrahydrofolate cyclohydrolase: A9176_04410.
4) 10-Formyltetrahydrofolate <=> Tetrahydrofolate. Tetrahydrofolate + Formate + ATP <=> ADP + Orthophosphate + 10-Formyltetrahydrofolate (R00943, EC 6.3.4.3). Catalysed by formate--tetrahydrofolate ligase: A9176_05515.

Reaction sequence 17:
1) D-Galactose <=> alpha-D-Galactose (R10619, EC 5.1.3.3). Catalysed by aldose 1-epimerase: A9176_00480, A9176_05735.
2) alpha-D-Galactose <=> alpha-D-Galactose 1-phosphate. ATP + alpha-D-Galactose <=> ADP + alpha-D-Galactose 1-phosphate (R01092, EC 2.7.1.6). Catalysed by galactokinase: A9176_00490.
3) alpha-D-Galactose 1-phosphate + UDP-glucose <=> UDP-alpha-D-galactose + D-Glucose 1-phosphate. UDP-glucose + alpha-D-Galactose 1-phosphate <=> D-Glucose 1-phosphate + UDP-alpha-D-galactose (R00955, EC 2.7.7.12). Catalysed by UDPglucose--hexose-1-phosphate uridylyltransferase: A9176_00485.
4) UDP-alpha-D-galactose <=> UDP-glucose. UDP-glucose <=> UDP-alpha-D-galactose (R00291, EC 5.1.3.2). Catalysed by UDP-glucose 4-epimerase: A9176_03715.

This pathway is Metabolic pathways - Leuconostoc garlicum.
KEGG pathway lgc01100
Class: Pathway map
